Glyoxylate and dicarboxylate metabolism in Rhodospirillum centenum (strain ATCC 51521 / SW)
Subsystem of Path2Models BMID000000141563, a genome-scale metabolic model of Rhodospirillum centenum (strain ATCC 51521 / SW). It holds 33 reactions and 68 genes.
The model assigns no subsystems; reactions are grouped by the KEGG pathway of their KEGG reaction, so a group may be only a fragment of its pathway. Arrows are two-way because the pipeline did not curate directions.

1. isocitrate hydro-lyase (cis-aconitate-forming), EC 4.2.1.3
   H2O + cis-aconitate(3-) ⇌ isocitrate(3-)  (intracellular)
   Genes: RC1_3363

2. isocitrate glyoxylate-lyase (succinate-forming), EC 4.1.3.1
   isocitrate(3-) ⇌ succinate(2-) + glyoxylate  (intracellular)
   Genes: RC1_2686

3. acetyl-CoA:glyoxylate C-acetyltransferase (thioester-hydrolysing, carboxymethyl-forming), EC 2.3.3.9, 4.1.3.2
   H2O + acetyl-CoA(4-) + glyoxylate ⇌ H(+) + CoA + (S)-malate  (intracellular)
   Genes: RC1_2688 or MetaCyc_GHCM_2666_MONOMER

4. (S)-malate:NAD+ oxidoreductase, EC 1.1.1.299, 1.1.1.37, 1.1.1.38
   H(+) + NADH(2-) + oxaloacetate ⇌ NAD(+) + (S)-malate  (intracellular)
   Genes: RC1_4080 or MetaCyc_GHCM_3002_MONOMER or MetaCyc_GHCM_4054_MONOMER

5. (S)-Malate:CoA ligase (ADP-forming), EC 6.2.1.9
   CoA + ATP + (S)-malate ⇌ (S)-malyl-CoA + ADP + phosphate  (intracellular)
   Genes: MetaCyc_GHCM_2166_MONOMER

6. (3S)-3-carboxy-3-hydroxypropanoyl-CoA glyoxylate-lyase (acetyl-CoA-forming), EC 4.1.3.24
   acetyl-CoA(4-) + glyoxylate ⇌ (S)-malyl-CoA  (intracellular)
   Genes: MetaCyc_GHCM_3905_MONOMER

7. D-Glycerate:NAD+ 2-oxidoreductase, EC 1.1.1.26, 1.1.1.29, 1.1.1.79, 1.1.1.81
   H(+) + NADH(2-) + 3-hydroxypyruvate ⇌ D-glycerate + NAD(+)  (intracellular)
   Genes: RC1_2136 or RC1_3398 or RC1_3133

8. D-Glycerate:NADP+ 2-oxidoreductase, EC 1.1.1.79, 1.1.1.81, 1.1.1.92
   H(+) + 3-hydroxypyruvate + NADPH ⇌ D-glycerate + NADP(+)  (intracellular)
   Genes: RC1_2136 or RC1_3398 or RC1_3133 or MetaCyc_GHCM_2114_MONOMER

9. glycolate:NADP+ oxidoreductase, EC 1.1.1.26, 1.1.1.79
   H(+) + NADPH + glyoxylate ⇌ glycolate + NADP(+)  (intracellular)
   Genes: RC1_3398 or RC1_2148 or RC1_2151 or RC1_2152 or RC1_3133

10. Glycolate:oxygen 2-oxidoreductase, EC 1.1.3.-, 1.1.3.15
   hydrogen peroxide + glyoxylate ⇌ glycolate + dioxygen  (intracellular)
   Genes: RC1_2148 or RC1_2151 or RC1_2152 or RC1_3133 or RC1_3398

11. Glycolate:NAD+ oxidoreductase, EC 1.1.1.26, 1.1.1.29, 1.1.1.79
   H(+) + NADH(2-) + glyoxylate ⇌ glycolate + NAD(+)  (intracellular)
   Genes: RC1_3133 or RC1_2148 or RC1_2151 or RC1_2152 or RC1_3398 or MetaCyc_GHCM_3109_MONOMER

12. 2-Phosphoglycolate phosphohydrolase, EC 3.1.3.18
   H2O + 2-phosphonatoglycolate(3-) ⇌ glycolate + phosphate  (intracellular)
   Genes: RC1_0134 or RC1_0420 or RC1_1595 or RC1_3499 or RC1_4069 or MetaCyc_GHCM_1576_MONOMER or MetaCyc_GHCM_4043_MONOMER

13. glycolate:acceptor 2-oxidoreductase, EC 1.1.99.14
   AH2 + glyoxylate ⇌ glycolate + an oxidized electron acceptor  (intracellular)
   Genes: RC1_2148 or RC1_2151 or RC1_2152 or RC1_3133 or RC1_3398 or MetaCyc_GHCM_2127_MONOMER or MetaCyc_GHCM_2129_MONOMER or MetaCyc_GHCM_2130_MONOMER

14. glycine synthase, EC 1.4.4.2, 1.8.1.4, 2.1.2.10
   glycine + (6S)-5,6,7,8-tetrahydrofolate + NAD(+) ⇌ NADH(2-) + CO(2) + NH4(+) + (6R)-5,10-methylenetetrahydrofolate  (intracellular)
   Genes: RC1_3657 or RC1_3656 or MetaCyc_GHCM_2237_MONOMER

15. 5,10-Methylenetetrahydrofolate:glycine hydroxymethyltransferase, EC 2.1.2.1
   (6R)-5,10-methylenetetrahydrofolate + H2O + glycine ⇌ L-serine + (6S)-5,6,7,8-tetrahydrofolate  (intracellular)
   Genes: RC1_1342 or RC1_3656 or MetaCyc_GHCM_1323_MONOMER

16. L-Serine:glyoxylate aminotransferase, EC 2.6.1.45
   L-serine + glyoxylate ⇌ glycine + 3-hydroxypyruvate  (intracellular)
   Genes: RC1_1342

17. 10-Formyltetrahydrofolate amidohydrolase, EC 3.5.1.10
   H2O + 10-formyltetrahydrofolate(2-) ⇌ H(+) + formate + (6S)-5,6,7,8-tetrahydrofolate  (intracellular)
   Genes: RC1_0137 or MetaCyc_GHCM_127_MONOMER

18. N-Formyl-L-glutamate amidohydrolase, EC 3.5.1.68
   formate + L-glutamate ⇌ N-formyl-L-glutamate(2-) + H2O  (intracellular)
   Genes: RC1_3237 or MetaCyc_GHCM_3213_MONOMER

19. N-Formyl-L-kynurenine amidohydrolase, EC 3.5.1.9
   H(+) + L-kynurenine zwitterion + formate ⇌ N-formyl-L-kynurenine zwitterion + H2O  (intracellular)
   Genes: RC1_2776

20. N-Formyl-L-methionine amidohydrolase, EC 3.5.1.31
   H2O + N-formyl-L-methioninate ⇌ formate + L-methionine zwitterion  (intracellular)
   Genes: MetaCyc_GHCM_2049_MONOMER

21. L-Glutamate:ammonia ligase (ADP-forming), EC 6.3.1.2
   H(+) + L-glutamine zwitterion + ADP + phosphate ⇌ NH4(+) + ATP + L-glutamate  (intracellular)
   Genes: RC1_1258 or RC1_1465 or RC1_1466 or MetaCyc_GHCM_1446_MONOMER or MetaCyc_GHCM_1240_MONOMER

22. L-glutamate:ferredoxin oxidoreductase (transaminating), EC 1.4.7.1
   2 H(+) + 2 reduced ferredoxin + 2-oxoglutarate + L-glutamine zwitterion ⇌ 2 oxidized ferredoxin + 2 L-glutamate  (intracellular)
   Genes: MetaCyc_GHCM_3169_MONOMER

23. D-Ribulose 1,5-bisphosphate oxygenase, EC 4.1.1.-, 4.1.1.39
   2 H(+) + 3-phospho-D-glycerate + 2-phosphonatoglycolate(3-) ⇌ D-ribulose 1,5-bisphosphate(4-) + dioxygen  (intracellular)
   Genes: RC1_0239 or RC1_0240 or RC1_4061 or RC1_4062 or RC1_1522 or RC1_2805

24. hydrogen-peroxide:hydrogen-peroxide oxidoreductase, EC 1.11.1.21, 1.11.1.6
   2 H2O + dioxygen ⇌ 2 hydrogen peroxide  (intracellular)
   Genes: RC1_2172 or RC1_3548 or MetaCyc_GHCM_2150_MONOMER or MetaCyc_GHCM_2667_MONOMER or MetaCyc_GHCM_3524_MONOMER

25. (R)-3-Hydroxybutanoyl-CoA:NADP+ oxidoreductase, EC 1.1.1.36
   H(+) + acetoacetyl-CoA(4-) + NADPH ⇌ (R)-3-hydroxybutanoyl-CoA(4-) + NADP(+)  (intracellular)
   Genes: RC1_3949

26. (3R)-3-Hydroxybutanoyl-CoA hydro-lyase, EC 1.1.1.36, 4.2.1.55
   H2O + crotonoyl-CoA(4-) ⇌ (R)-3-hydroxybutanoyl-CoA(4-)  (intracellular)
   Genes: MetaCyc_GHCM_3030_MONOMER

27. citrate hydro-lyase (cis-aconitate-forming), EC 4.2.1.3, 4.2.1.4
   H2O + cis-aconitate(3-) ⇌ citrate  (intracellular)
   Genes: RC1_3363 or MetaCyc_GHCM_3339_MONOMER

28. acetyl-CoA:oxaloacetate C-acetyltransferase (thioester-hydrolysing), EC 2.3.3.1, 2.3.3.3, 4.1.3.7
   H2O + acetyl-CoA(4-) + oxaloacetate ⇌ H(+) + CoA + citrate  (intracellular)
   Genes: RC1_1192 or RC1_3930 or MetaCyc_GHCM_1174_MONOMER

29. Acetyl-CoA:acetyl-CoA C-acetyltransferase, EC 2.3.1.16, 2.3.1.9
   CoA + acetoacetyl-CoA(4-) ⇌ 2 acetyl-CoA(4-)  (intracellular)
   Genes: RC1_0397 or RC1_1744 or RC1_3948

30. (R)-Methylmalonyl-CoA CoA-carbonylmutase, EC 5.4.99.2
   succinyl-CoA(5-) ⇌ (R)-methylmalonyl-CoA(5-)  (intracellular)
   Genes: RC1_3119

31. Methylmalonyl-CoA epimerase, EC 5.1.99.1
   (R)-methylmalonyl-CoA(5-) ⇌ (S)-methylmalonyl-CoA(5-)  (intracellular)
   Genes: RC1_1223

32. Propanoyl-CoA:carbon-dioxide ligase (ADP-forming), EC 6.4.1.3
   H(+) + (S)-methylmalonyl-CoA(5-) + ADP + phosphate ⇌ ATP + bicarbonate + propionyl-CoA(4-)  (intracellular)
   Genes: RC1_0412 or RC1_0418

33. (2S)-ethylmalonyl-CoA epimerase, EC 5.1.99.1
   (2S)-ethylmalonyl-CoA ⇌ (S)-ethylmalonyl-CoA  (intracellular)
   Genes: RC1_1223